Pathway: Carbapenem biosynthesis - Enterococcus faecalis OG1RF
KEGG pathway efi00332
Organism: Enterococcus faecalis OG1RF (Prokaryotes > Bacteria > Bacilli > Enterococcus)
Derived from the reference map by orthology, which does not show that the pathway is active here.
Class: Metabolism > Biosynthesis of other secondary metabolites

Reactions:
L-Glutamate => L-Glutamyl 5-phosphate. ATP + L-Glutamate <=> ADP + L-Glutamyl 5-phosphate (R00239, EC 2.7.2.11). Catalysed by glutamate 5-kinase: proB (OG1RF_10037).
L-Glutamyl 5-phosphate => L-Glutamate 5-semialdehyde. L-Glutamate 5-semialdehyde + Orthophosphate + NADP+ <=> L-Glutamyl 5-phosphate + NADPH + H+ (R03313, EC 1.2.1.41). Catalysed by glutamate-5-semialdehyde dehydrogenase: proA (OG1RF_10036).
